AGORA2 Streptococcus pneumoniae 2071004: genome-scale metabolic model of Streptococcus pneumoniae 2071004 (version 2.01)
AGORA2 reconstructs the metabolism of human-associated microbes: drafts from KBase/ModelSEED refined with the DEMETER pipeline (Heinken et al. 2023, PMID 36658342).

The model has 1109 reactions, 954 metabolites and 641 genes. Metabolites by compartment: cytosol 808, extracellular space 146.

Subsystems (reactions, genes):
- Exchange/demand reaction: 159, 111
- Transport, extracellular: 140, 118
- Glycerophospholipid metabolism: 123, 15
- Fatty acid synthesis: 92, 3
- Nucleotide interconversion: 54, 25
- Cell wall biosynthesis: 52, 20
- Glycolysis/gluconeogenesis: 30, 29
- Folate metabolism: 23, 17
- Valine, leucine, and isoleucine metabolism: 22, 12
- Pyrimidine synthesis: 22, 16
- Ubiquinone and other terpenoid-quinone biosynthesis: 21, 1
- Methionine and cysteine metabolism: 20, 23
- Starch and sucrose metabolism: 20, 8
- Pentose phosphate pathway: 19, 17
- Peptide metabolism: 18, 2
- Pyruvate metabolism: 15, 18
- Arginine and proline metabolism: 14, 10
- Aminosugar metabolism: 13, 16
- Glycine, serine, alanine, and threonine metabolism: 12, 10
- Vitamin B12 metabolism: 11, 1
- Purine synthesis: 11, 10
- Vitamin B2 metabolism: 11, 9
- Phenylalanine metabolism: 11, 12
- NAD metabolism: 11, 9
- Galactose metabolism: 10, 13
- CoA synthesis: 9, 8
- Alanine and aspartate metabolism: 9, 11
- Terpenoid backbone biosynthesis: 9, 1
- Thiamine metabolism: 9, 12
- Lysine metabolism: 8, 8
- Tryptophan metabolism: 8, 11
- Plant polysaccharide degradation: 8, 2
- Purine catabolism: 7, 6
- Heme synthesis: 7, 2
- Pyrimidine catabolism: 7, 6
- Fructose and mannose metabolism: 7, 8
- Pentose and glucuronate interconversions: 6, 4
- Glutamate metabolism: 6, 5
- Glutathione metabolism: 5, 3
- Drug metabolism: 5, 4
- Squalene and cholesterol synthesis: 5, 5
- Vitamin B6 metabolism: 4, 5
- Nucleotide salvage pathway: 4, 4
- Reactions with no subsystem: 4, 4
- Urea cycle: 4, 2
- Tetrahydrobiopterin metabolism: 3, 2
- Cholesterol metabolism: 3, 2
- Hyaluronan metabolism: 3, 0
- Inositol phosphate metabolism: 3, 1
- Propanoate metabolism: 3, 4
- Tyrosine metabolism: 3, 4
- Butanoate metabolism: 2, 5
- Fatty acid oxidation: 2, 3
- Citric acid cycle: 2, 0
- Nucleotide sugar metabolism: 2, 2
- Lipopolysaccharide biosynthesis: 2, 2
- tRNA Charging: 2, 1
- ROS detoxification: 2, 2
- Benzoate degradation: 1, 1
- Ascorbate and aldarate metabolism: 1, 1
- Biotin metabolism: 1, 3
- Miscellaneous: 1, 1
- Biosynthesis of siderophore group nonribosomal peptides: 1, 1
- Glyoxylate and dicarboxylate metabolism: 1, 1
- Oxidative phosphorylation: 1, 1
- Lipoate metabolism: 1, 2
- Others: 1, 2
- Sulfur metabolism: 1, 2
- Methane metabolism: 1, 0
- Unassigned: 1, 3